# Fatty acid metabolism - Bufo gargarizans (Asiatic toad) (part 1 of 2)
KEGG pathway bgar01212
Organism: Bufo gargarizans (Asiatic toad) (Eukaryotes > Animals > Amphibians > Anura)
Derived from the reference map by orthology, which does not show that the pathway is active here.
Class: Pathway map

## Fatty acid biosynthesis, elongation (module M00083, complete in this genome)
1) Acetyl-[acyl-carrier protein] + Malonyl-[acyl-carrier protein] => Acetoacetyl-[acp]. Acetyl-[acyl-carrier protein] + Malonyl-[acyl-carrier protein] <=> Acetoacetyl-[acp] + CO2 + Acyl-carrier protein (R04355, EC 2.3.1.179, 2.3.1.85). Catalysed by fatty acid synthase, animal type: FASN (122940673); 3-oxoacyl-[acyl-carrier-protein] synthase II: OXSM (122938753).
2) Acetoacetyl-[acp] => (3R)-3-Hydroxybutanoyl-[acyl-carrier protein]. (3R)-3-Hydroxybutanoyl-[acyl-carrier protein] + NADP+ <=> Acetoacetyl-[acp] + NADPH + H+ (R04533, EC 2.3.1.85, 1.1.1.-). Catalysed by fatty acid synthase, animal type: FASN; carbonyl reductase 4 / 3-oxoacyl-[acyl-carrier protein] reductase beta subunit: CBR4 (122931953).
3) (3R)-3-Hydroxybutanoyl-[acyl-carrier protein] => But-2-enoyl-[acyl-carrier protein]. (3R)-3-Hydroxybutanoyl-[acyl-carrier protein] <=> But-2-enoyl-[acyl-carrier protein] + H2O (R04428, EC 2.3.1.85, 4.2.1.-). Catalysed by fatty acid synthase, animal type: FASN; 3-hydroxyacyl-thioester dehydratase, animal type: HTD2 (122943675).
4) But-2-enoyl-[acyl-carrier protein] => Butyryl-[acp]. Butyryl-[acp] + NADP+ <=> But-2-enoyl-[acyl-carrier protein] + NADPH + H+ (R04430, EC 2.3.1.85, 1.3.1.-). Catalysed by fatty acid synthase, animal type: FASN; mitochondrial enoyl-[acyl-carrier protein] reductase / trans-2-enoyl-CoA reductase: MECR (122933094), 122934432.
5) Butyryl-[acp] + Malonyl-[acyl-carrier protein] => 3-Oxohexanoyl-[acp]. Butyryl-[acp] + Malonyl-[acyl-carrier protein] <=> 3-Oxohexanoyl-[acp] + CO2 + Acyl-carrier protein (R04952, EC 2.3.1.179, 2.3.1.85). Catalysed by fatty acid synthase, animal type: FASN; 3-oxoacyl-[acyl-carrier-protein] synthase II: OXSM.
6) 3-Oxohexanoyl-[acp] => (3R)-3-Hydroxyhexanoyl-[acyl-carrier protein]. (3R)-3-Hydroxyhexanoyl-[acyl-carrier protein] + NADP+ <=> 3-Oxohexanoyl-[acp] + NADPH + H+ (R04953, EC 2.3.1.85, 1.1.1.-). Catalysed by fatty acid synthase, animal type: FASN; carbonyl reductase 4 / 3-oxoacyl-[acyl-carrier protein] reductase beta subunit: CBR4.
7) (3R)-3-Hydroxyhexanoyl-[acyl-carrier protein] => trans-Hex-2-enoyl-[acp]. (3R)-3-Hydroxyhexanoyl-[acyl-carrier protein] <=> trans-Hex-2-enoyl-[acp] + H2O (R04954, EC 2.3.1.85, 4.2.1.-). Catalysed by fatty acid synthase, animal type: FASN; 3-hydroxyacyl-thioester dehydratase, animal type: HTD2.
8) trans-Hex-2-enoyl-[acp] => Hexanoyl-[acp]. Hexanoyl-[acp] + NADP+ <=> trans-Hex-2-enoyl-[acp] + NADPH + H+ (R04956, EC 2.3.1.85, 1.3.1.-). Catalysed by fatty acid synthase, animal type: FASN; mitochondrial enoyl-[acyl-carrier protein] reductase / trans-2-enoyl-CoA reductase: MECR, 122934432.
9) Hexanoyl-[acp] + Malonyl-[acyl-carrier protein] => 3-Oxooctanoyl-[acp]. Hexanoyl-[acp] + Malonyl-[acyl-carrier protein] <=> 3-Oxooctanoyl-[acp] + CO2 + Acyl-carrier protein (R04957, EC 2.3.1.179, 2.3.1.85). Catalysed by fatty acid synthase, animal type: FASN; 3-oxoacyl-[acyl-carrier-protein] synthase II: OXSM.
10) 3-Oxooctanoyl-[acp] => (3R)-3-Hydroxyoctanoyl-[acyl-carrier protein]. (3R)-3-Hydroxyoctanoyl-[acyl-carrier protein] + NADP+ <=> 3-Oxooctanoyl-[acp] + NADPH + H+ (R04536, EC 2.3.1.85, 1.1.1.-). Catalysed by fatty acid synthase, animal type: FASN; carbonyl reductase 4 / 3-oxoacyl-[acyl-carrier protein] reductase beta subunit: CBR4.
11) (3R)-3-Hydroxyoctanoyl-[acyl-carrier protein] => trans-Oct-2-enoyl-[acp]. (3R)-3-Hydroxyoctanoyl-[acyl-carrier protein] <=> trans-Oct-2-enoyl-[acp] + H2O (R04537, EC 2.3.1.85, 4.2.1.-). Catalysed by fatty acid synthase, animal type: FASN; 3-hydroxyacyl-thioester dehydratase, animal type: HTD2.
12) trans-Oct-2-enoyl-[acp] => Octanoyl-[acp]. Octanoyl-[acp] + NADP+ <=> trans-Oct-2-enoyl-[acp] + NADPH + H+ (R04959, EC 2.3.1.85, 1.3.1.-). Catalysed by fatty acid synthase, animal type: FASN; mitochondrial enoyl-[acyl-carrier protein] reductase / trans-2-enoyl-CoA reductase: MECR, 122934432.
13) Octanoyl-[acp] + Malonyl-[acyl-carrier protein] => 3-Oxodecanoyl-[acp]. Octanoyl-[acp] + Malonyl-[acyl-carrier protein] <=> 3-Oxodecanoyl-[acp] + CO2 + Acyl-carrier protein (R04960, EC 2.3.1.179, 2.3.1.85). Catalysed by fatty acid synthase, animal type: FASN; 3-oxoacyl-[acyl-carrier-protein] synthase II: OXSM.
14) 3-Oxodecanoyl-[acp] => (3R)-3-Hydroxydecanoyl-[acyl-carrier protein]. (3R)-3-Hydroxydecanoyl-[acyl-carrier protein] + NADP+ <=> 3-Oxodecanoyl-[acp] + NADPH (R04534, EC 2.3.1.85, 1.1.1.-). Catalysed by fatty acid synthase, animal type: FASN; carbonyl reductase 4 / 3-oxoacyl-[acyl-carrier protein] reductase beta subunit: CBR4.
15) (3R)-3-Hydroxydecanoyl-[acyl-carrier protein] => trans-Dec-2-enoyl-[acp]. (3R)-3-Hydroxydecanoyl-[acyl-carrier protein] <=> trans-Dec-2-enoyl-[acp] + H2O (R04535, EC 2.3.1.85, 4.2.1.-). Catalysed by fatty acid synthase, animal type: FASN; 3-hydroxyacyl-thioester dehydratase, animal type: HTD2.
16) trans-Dec-2-enoyl-[acp] => Decanoyl-[acp]. Decanoyl-[acp] + NADP+ <=> trans-Dec-2-enoyl-[acp] + NADPH + H+ (R04962, EC 2.3.1.85, 1.3.1.-). Catalysed by fatty acid synthase, animal type: FASN; mitochondrial enoyl-[acyl-carrier protein] reductase / trans-2-enoyl-CoA reductase: MECR, 122934432.
17) Decanoyl-[acp] + Malonyl-[acyl-carrier protein] => 3-Oxododecanoyl-[acp]. Decanoyl-[acp] + Malonyl-[acyl-carrier protein] <=> 3-Oxododecanoyl-[acp] + CO2 + Acyl-carrier protein (R04963, EC 2.3.1.179, 2.3.1.85). Catalysed by fatty acid synthase, animal type: FASN; 3-oxoacyl-[acyl-carrier-protein] synthase II: OXSM.
18) 3-Oxododecanoyl-[acp] => (3R)-3-Hydroxydodecanoyl-[acyl-carrier protein]. (3R)-3-Hydroxydodecanoyl-[acyl-carrier protein] + NADP+ <=> 3-Oxododecanoyl-[acp] + NADPH + H+ (R04964, EC 2.3.1.85, 1.1.1.-). Catalysed by fatty acid synthase, animal type: FASN; carbonyl reductase 4 / 3-oxoacyl-[acyl-carrier protein] reductase beta subunit: CBR4.
19) (3R)-3-Hydroxydodecanoyl-[acyl-carrier protein] => trans-Dodec-2-enoyl-[acp]. (3R)-3-Hydroxydodecanoyl-[acyl-carrier protein] <=> trans-Dodec-2-enoyl-[acp] + H2O (R04965, EC 2.3.1.85, 4.2.1.-). Catalysed by fatty acid synthase, animal type: FASN; 3-hydroxyacyl-thioester dehydratase, animal type: HTD2.
20) trans-Dodec-2-enoyl-[acp] => Dodecanoyl-[acyl-carrier protein]. Dodecanoyl-[acyl-carrier protein] + NADP+ <=> trans-Dodec-2-enoyl-[acp] + NADPH + H+ (R04725, EC 2.3.1.85, 1.3.1.-). Catalysed by fatty acid synthase, animal type: FASN; mitochondrial enoyl-[acyl-carrier protein] reductase / trans-2-enoyl-CoA reductase: MECR, 122934432.
21) Dodecanoyl-[acyl-carrier protein] + Malonyl-[acyl-carrier protein] => 3-Oxotetradecanoyl-[acp]. Dodecanoyl-[acyl-carrier protein] + Malonyl-[acyl-carrier protein] <=> 3-Oxotetradecanoyl-[acp] + CO2 + Acyl-carrier protein (R04726, EC 2.3.1.179, 2.3.1.85). Catalysed by fatty acid synthase, animal type: FASN; 3-oxoacyl-[acyl-carrier-protein] synthase II: OXSM.
22) 3-Oxotetradecanoyl-[acp] => (3R)-3-Hydroxytetradecanoyl-[acyl-carrier protein]. (3R)-3-Hydroxytetradecanoyl-[acyl-carrier protein] + NADP+ <=> 3-Oxotetradecanoyl-[acp] + NADPH + H+ (R04566, EC 2.3.1.85, 1.1.1.-). Catalysed by fatty acid synthase, animal type: FASN; carbonyl reductase 4 / 3-oxoacyl-[acyl-carrier protein] reductase beta subunit: CBR4.
23) (3R)-3-Hydroxytetradecanoyl-[acyl-carrier protein] => trans-Tetradec-2-enoyl-[acp]. (3R)-3-Hydroxytetradecanoyl-[acyl-carrier protein] <=> trans-Tetradec-2-enoyl-[acp] + H2O (R04568, EC 2.3.1.85, 4.2.1.-). Catalysed by fatty acid synthase, animal type: FASN; 3-hydroxyacyl-thioester dehydratase, animal type: HTD2.
24) trans-Tetradec-2-enoyl-[acp] => Tetradecanoyl-[acp]. Tetradecanoyl-[acp] + NADP+ <=> trans-Tetradec-2-enoyl-[acp] + NADPH + H+ (R04967, EC 2.3.1.85, 1.3.1.-). Catalysed by fatty acid synthase, animal type: FASN; mitochondrial enoyl-[acyl-carrier protein] reductase / trans-2-enoyl-CoA reductase: MECR, 122934432.
25) Tetradecanoyl-[acp] + Malonyl-[acyl-carrier protein] => 3-Oxohexadecanoyl-[acp]. Tetradecanoyl-[acp] + Malonyl-[acyl-carrier protein] <=> 3-Oxohexadecanoyl-[acp] + CO2 + Acyl-carrier protein (R04968, EC 2.3.1.179, 2.3.1.85). Catalysed by fatty acid synthase, animal type: FASN; 3-oxoacyl-[acyl-carrier-protein] synthase II: OXSM.
26) 3-Oxohexadecanoyl-[acp] => (3R)-3-Hydroxypalmitoyl-[acyl-carrier protein]. (3R)-3-Hydroxypalmitoyl-[acyl-carrier protein] + NADP+ <=> 3-Oxohexadecanoyl-[acp] + NADPH + H+ (R04543, EC 2.3.1.85, 1.1.1.-). Catalysed by fatty acid synthase, animal type: FASN; carbonyl reductase 4 / 3-oxoacyl-[acyl-carrier protein] reductase beta subunit: CBR4.
27) (3R)-3-Hydroxypalmitoyl-[acyl-carrier protein] => trans-Hexadec-2-enoyl-[acp]. (3R)-3-Hydroxypalmitoyl-[acyl-carrier protein] <=> trans-Hexadec-2-enoyl-[acp] + H2O (R04544, EC 2.3.1.85, 4.2.1.-). Catalysed by fatty acid synthase, animal type: FASN; 3-hydroxyacyl-thioester dehydratase, animal type: HTD2.
28) trans-Hexadec-2-enoyl-[acp] => Hexadecanoyl-[acp]. Hexadecanoyl-[acp] + NADP+ <=> trans-Hexadec-2-enoyl-[acp] + NADPH + H+ (R04970, EC 2.3.1.85, 1.3.1.-). Catalysed by fatty acid synthase, animal type: FASN; mitochondrial enoyl-[acyl-carrier protein] reductase / trans-2-enoyl-CoA reductase: MECR, 122934432.

## beta-Oxidation (module M00087, complete in this genome)
1) Palmitoyl-CoA => trans-Hexadec-2-enoyl-CoA. Palmitoyl-CoA + FAD <=> trans-Hexadec-2-enoyl-CoA + FADH2 (R01279, EC 1.3.3.6, 1.3.8.7, 1.3.8.8, 1.3.8.9). Catalysed by acyl-CoA oxidase: ACOX3 (122939670), ACOX1 (122939833); acyl-CoA dehydrogenase: ACADM (122943249); long-chain-acyl-CoA dehydrogenase: ACADL (122944876); very long chain acyl-CoA dehydrogenase: ACADVL (122922346).
2) trans-Hexadec-2-enoyl-CoA <=> (S)-3-Hydroxyhexadecanoyl-CoA. (S)-3-Hydroxyhexadecanoyl-CoA <=> trans-Hexadec-2-enoyl-CoA + H2O (R04738, EC 4.2.1.17). Catalysed by enoyl-CoA hydratase: 122920496, 122920699; enoyl-CoA hydratase / 3-hydroxyacyl-CoA dehydrogenase / 3,2-trans-enoyl-CoA isomerase: EHHADH (122945387); enoyl-CoA hydratase / long-chain 3-hydroxyacyl-CoA dehydrogenase: HADHA (122933725).
3) (S)-3-Hydroxyhexadecanoyl-CoA <=> 3-Oxopalmitoyl-CoA. (S)-3-Hydroxyhexadecanoyl-CoA + NAD+ <=> 3-Oxopalmitoyl-CoA + NADH + H+ (R04737, EC 1.1.1.211, 1.1.1.35). Catalysed by 3-hydroxyacyl-CoA dehydrogenase: HADH (122943892); enoyl-CoA hydratase / 3-hydroxyacyl-CoA dehydrogenase / 3,2-trans-enoyl-CoA isomerase: EHHADH; enoyl-CoA hydratase / long-chain 3-hydroxyacyl-CoA dehydrogenase: HADHA.
4) 3-Oxopalmitoyl-CoA <=> Tetradecanoyl-CoA + Acetyl-CoA. Tetradecanoyl-CoA + Acetyl-CoA <=> CoA + 3-Oxopalmitoyl-CoA (R03991, EC 2.3.1.16). Catalysed by acetyl-CoA acyltransferase 2: ACAA2 (122937233); acetyl-CoA acyltransferase: HADHB (122933726); acetyl-CoA acyltransferase 1: ACAA1 (122939618).
5) Tetradecanoyl-CoA => trans-Tetradec-2-enoyl-CoA. Tetradecanoyl-CoA + FAD <=> trans-Tetradec-2-enoyl-CoA + FADH2 (R03990, EC 1.3.3.6, 1.3.8.7, 1.3.8.8, 1.3.8.9). Catalysed by acyl-CoA oxidase: ACOX3, ACOX1; acyl-CoA dehydrogenase: ACADM; long-chain-acyl-CoA dehydrogenase: ACADL; very long chain acyl-CoA dehydrogenase: ACADVL.
6) trans-Tetradec-2-enoyl-CoA <=> (S)-3-Hydroxytetradecanoyl-CoA. (S)-3-Hydroxytetradecanoyl-CoA <=> trans-Tetradec-2-enoyl-CoA + H2O (R04740, EC 4.2.1.17). Catalysed by enoyl-CoA hydratase: 122920496, 122920699; enoyl-CoA hydratase / 3-hydroxyacyl-CoA dehydrogenase / 3,2-trans-enoyl-CoA isomerase: EHHADH; enoyl-CoA hydratase / long-chain 3-hydroxyacyl-CoA dehydrogenase: HADHA.
7) (S)-3-Hydroxytetradecanoyl-CoA <=> 3-Oxotetradecanoyl-CoA. (S)-3-Hydroxytetradecanoyl-CoA + NAD+ <=> 3-Oxotetradecanoyl-CoA + NADH (R04739, EC 1.1.1.211, 1.1.1.35). Catalysed by 3-hydroxyacyl-CoA dehydrogenase: HADH; enoyl-CoA hydratase / 3-hydroxyacyl-CoA dehydrogenase / 3,2-trans-enoyl-CoA isomerase: EHHADH; enoyl-CoA hydratase / long-chain 3-hydroxyacyl-CoA dehydrogenase: HADHA.
8) 3-Oxotetradecanoyl-CoA <=> Lauroyl-CoA + Acetyl-CoA. Lauroyl-CoA + Acetyl-CoA <=> CoA + 3-Oxotetradecanoyl-CoA (R03858, EC 2.3.1.16). Catalysed by acetyl-CoA acyltransferase 2: ACAA2; acetyl-CoA acyltransferase: HADHB; acetyl-CoA acyltransferase 1: ACAA1.
9) Lauroyl-CoA => 2-trans-Dodecenoyl-CoA. Lauroyl-CoA + FAD <=> 2-trans-Dodecenoyl-CoA + FADH2 (R03857, EC 1.3.3.6, 1.3.8.7, 1.3.8.8). Catalysed by acyl-CoA oxidase: ACOX3, ACOX1; acyl-CoA dehydrogenase: ACADM; long-chain-acyl-CoA dehydrogenase: ACADL.
10) 2-trans-Dodecenoyl-CoA <=> (S)-3-Hydroxydodecanoyl-CoA. (S)-3-Hydroxydodecanoyl-CoA <=> 2-trans-Dodecenoyl-CoA + H2O (R04170, EC 4.2.1.17). Catalysed by enoyl-CoA hydratase: 122920496, 122920699; enoyl-CoA hydratase / 3-hydroxyacyl-CoA dehydrogenase / 3,2-trans-enoyl-CoA isomerase: EHHADH; enoyl-CoA hydratase / long-chain 3-hydroxyacyl-CoA dehydrogenase: HADHA.
11) (S)-3-Hydroxydodecanoyl-CoA <=> 3-Oxododecanoyl-CoA. (S)-3-Hydroxydodecanoyl-CoA + NAD+ <=> 3-Oxododecanoyl-CoA + NADH + H+ (R04741, EC 1.1.1.211, 1.1.1.35). Catalysed by 3-hydroxyacyl-CoA dehydrogenase: HADH; enoyl-CoA hydratase / 3-hydroxyacyl-CoA dehydrogenase / 3,2-trans-enoyl-CoA isomerase: EHHADH; enoyl-CoA hydratase / long-chain 3-hydroxyacyl-CoA dehydrogenase: HADHA.
12) 3-Oxododecanoyl-CoA <=> Decanoyl-CoA + Acetyl-CoA. Decanoyl-CoA + Acetyl-CoA <=> CoA + 3-Oxododecanoyl-CoA (R04742, EC 2.3.1.16). Catalysed by acetyl-CoA acyltransferase 2: ACAA2; acetyl-CoA acyltransferase: HADHB; acetyl-CoA acyltransferase 1: ACAA1.
13) Decanoyl-CoA => trans-Dec-2-enoyl-CoA. Decanoyl-CoA + FAD <=> trans-Dec-2-enoyl-CoA + FADH2 (R04754, EC 1.3.3.6, 1.3.8.7, 1.3.8.8). Catalysed by acyl-CoA oxidase: ACOX3, ACOX1; acyl-CoA dehydrogenase: ACADM; long-chain-acyl-CoA dehydrogenase: ACADL.
14) trans-Dec-2-enoyl-CoA <=> (S)-Hydroxydecanoyl-CoA. (S)-Hydroxydecanoyl-CoA <=> trans-Dec-2-enoyl-CoA + H2O (R04744, EC 4.2.1.17). Catalysed by enoyl-CoA hydratase: 122920496, 122920699; enoyl-CoA hydratase / 3-hydroxyacyl-CoA dehydrogenase / 3,2-trans-enoyl-CoA isomerase: EHHADH; enoyl-CoA hydratase / long-chain 3-hydroxyacyl-CoA dehydrogenase: HADHA.
15) (S)-Hydroxydecanoyl-CoA <=> 3-Oxodecanoyl-CoA. (S)-Hydroxydecanoyl-CoA + NAD+ <=> 3-Oxodecanoyl-CoA + NADH + H+ (R04743, EC 1.1.1.211, 1.1.1.35). Catalysed by 3-hydroxyacyl-CoA dehydrogenase: HADH; enoyl-CoA hydratase / 3-hydroxyacyl-CoA dehydrogenase / 3,2-trans-enoyl-CoA isomerase: EHHADH; enoyl-CoA hydratase / long-chain 3-hydroxyacyl-CoA dehydrogenase: HADHA.
16) 3-Oxodecanoyl-CoA <=> Octanoyl-CoA + Acetyl-CoA. Octanoyl-CoA + Acetyl-CoA <=> CoA + 3-Oxodecanoyl-CoA (R03778, EC 2.3.1.16). Catalysed by acetyl-CoA acyltransferase 2: ACAA2; acetyl-CoA acyltransferase: HADHB; acetyl-CoA acyltransferase 1: ACAA1.
17) Octanoyl-CoA => trans-Oct-2-enoyl-CoA. Octanoyl-CoA + FAD <=> trans-Oct-2-enoyl-CoA + FADH2 (R03777, EC 1.3.3.6, 1.3.8.7, 1.3.8.8). Catalysed by acyl-CoA oxidase: ACOX3, ACOX1; acyl-CoA dehydrogenase: ACADM; long-chain-acyl-CoA dehydrogenase: ACADL.
18) trans-Oct-2-enoyl-CoA <=> (S)-3-Hydroxyoctanoyl-CoA. (S)-3-Hydroxyoctanoyl-CoA <=> trans-Oct-2-enoyl-CoA + H2O (R04746, EC 4.2.1.17). Catalysed by enoyl-CoA hydratase: 122920496, 122920699; enoyl-CoA hydratase / 3-hydroxyacyl-CoA dehydrogenase / 3,2-trans-enoyl-CoA isomerase: EHHADH; enoyl-CoA hydratase / long-chain 3-hydroxyacyl-CoA dehydrogenase: HADHA.
19) (S)-3-Hydroxyoctanoyl-CoA <=> 3-Oxooctanoyl-CoA. (S)-3-Hydroxyoctanoyl-CoA + NAD+ <=> 3-Oxooctanoyl-CoA + NADH + H+ (R04745, EC 1.1.1.211, 1.1.1.35). Catalysed by 3-hydroxyacyl-CoA dehydrogenase: HADH; enoyl-CoA hydratase / 3-hydroxyacyl-CoA dehydrogenase / 3,2-trans-enoyl-CoA isomerase: EHHADH; enoyl-CoA hydratase / long-chain 3-hydroxyacyl-CoA dehydrogenase: HADHA.
20) 3-Oxooctanoyl-CoA <=> Hexanoyl-CoA + Acetyl-CoA. Hexanoyl-CoA + Acetyl-CoA <=> CoA + 3-Oxooctanoyl-CoA (R04747, EC 2.3.1.16). Catalysed by acetyl-CoA acyltransferase 2: ACAA2; acetyl-CoA acyltransferase: HADHB; acetyl-CoA acyltransferase 1: ACAA1.
21) Hexanoyl-CoA => trans-Hex-2-enoyl-CoA. Hexanoyl-CoA + FAD <=> trans-Hex-2-enoyl-CoA + FADH2 (R04751, EC 1.3.3.6, 1.3.8.1, 1.3.8.5, 1.3.8.7, 1.3.8.8). Catalysed by acyl-CoA oxidase: ACOX3, ACOX1; butyryl-CoA dehydrogenase: ACADS (122924401); acyl-CoA dehydrogenase: ACADM; long-chain-acyl-CoA dehydrogenase: ACADL; short-chain 2-methylacyl-CoA dehydrogenase: ACADSB (122939774).
22) trans-Hex-2-enoyl-CoA <=> (S)-Hydroxyhexanoyl-CoA. (S)-Hydroxyhexanoyl-CoA <=> trans-Hex-2-enoyl-CoA + H2O (R04749, EC 4.2.1.17). Catalysed by enoyl-CoA hydratase: 122920496, 122920699; enoyl-CoA hydratase / 3-hydroxyacyl-CoA dehydrogenase / 3,2-trans-enoyl-CoA isomerase: EHHADH; enoyl-CoA hydratase / long-chain 3-hydroxyacyl-CoA dehydrogenase: HADHA.
23) (S)-Hydroxyhexanoyl-CoA <=> 3-Oxohexanoyl-CoA. (S)-Hydroxyhexanoyl-CoA + NAD+ <=> 3-Oxohexanoyl-CoA + NADH + H+ (R04748, EC 1.1.1.211, 1.1.1.35). Catalysed by 3-hydroxyacyl-CoA dehydrogenase: HADH; enoyl-CoA hydratase / 3-hydroxyacyl-CoA dehydrogenase / 3,2-trans-enoyl-CoA isomerase: EHHADH; enoyl-CoA hydratase / long-chain 3-hydroxyacyl-CoA dehydrogenase: HADHA.
24) 3-Oxohexanoyl-CoA <=> Butanoyl-CoA + Acetyl-CoA. Acetyl-CoA + Butanoyl-CoA <=> CoA + 3-Oxohexanoyl-CoA (R01177, EC 2.3.1.16, 2.3.1.9). Catalysed by acetyl-CoA C-acetyltransferase: ACAT1 (122931107), ACAT2 (122934225); acetyl-CoA acyltransferase 2: ACAA2; acetyl-CoA acyltransferase: HADHB; acetyl-CoA acyltransferase 1: ACAA1.
